One subsystem of . (ModelSEED/MicrobiomeNotebooks), a genome-scale metabolic model of Granulicatella adiacens ATCC 49175: 10 reactions and 10 genes.
The model file names no subsystems; reactions are grouped by the subsystem or pathway that their identifiers have in BiGG, VMH, KEGG or MetaCyc, so a group may be only a fragment of its pathway.

1. (R)-Mevalonate:NADP+ oxidoreductase (CoA acylating), EC 1.1.1.34
   2 NADPH + 2 H+ + HMG-CoA -> 2 NADP + CoA + Mevalonic acid  (cytosol)
   Genes: DELAEA_05350

2. ATP:(R)-mevalonate 5-phosphotransferase, EC 2.7.1.36
   ATP + Mevalonic acid -> ADP + H+ + 5-phosphomevalonate  (cytosol)
   Genes: DELAEA_00570

3. ATP:(R)-5-phosphomevalonate phosphotransferase, EC 2.7.4.2
   ATP + H+ + 5-phosphomevalonate -> ADP + 5-diphosphomevalonate  (cytosol)
   Genes: DELAEA_00560

4. ATP:(R)-5-diphosphomevalonate carboxy-lyase (adding ATP; isopentenyl-diphosphate-forming), EC 4.1.1.33
   ATP + 5-diphosphomevalonate -> ADP + Phosphate + CO2 + Isopentenyldiphosphate  (cytosol)
   Genes: DELAEA_00565

5. Isopentenyl-diphosphate delta3-delta2-isomerase, EC 5.3.3.2
   Isopentenyldiphosphate <-> DMAPP  (cytosol)
   Genes: DELAEA_00555

6. Dimethylallyl-diphosphate:isopentenyl-diphosphate, EC 2.5.1.1
   Isopentenyldiphosphate + DMAPP -> PPi + H+ + Geranyldiphosphate  (cytosol)

7. Geranyl-diphosphate:isopentenyl-diphosphate geranyltrans-transferase, EC 2.5.1.10
   Isopentenyldiphosphate + Geranyldiphosphate -> PPi + H+ + Farnesyldiphosphate  (cytosol)
   Genes: DELAEA_04365

8. (2E,6E)-farnesyl-diphosphate:isopentenyl-diphosphate farnesyltranstransferase (adding 4 isopentenyl units), EC 2.5.1.30
   4 Isopentenyldiphosphate + Farnesyldiphosphate -> 4 PPi + 4 H+ + all-trans-Heptaprenyl diphosphate  (cytosol)
   Genes: DELAEA_08055 and DELAEA_08065

9. trans,trans-Farnesyl-diphosphate:isopentenyl-diphosphate farnesyltranstransferase, EC 2.5.1.29
   Isopentenyldiphosphate + Farnesyldiphosphate -> PPi + H+ + Geranylgeranyl diphosphate  (cytosol)

10. CTP: 2-C-Methyl-D-erythritol 4-phosphate cytidylyltransferase, EC 2.7.7.60
   CTP + 2-C-methyl-D-erythritol4-phosphate -> PPi + 4--cytidine5-diphospho-2-C-methyl-D-erythritol  (cytosol)
   Genes: DELAEA_07180 or DELAEA_07190

Subsystem: Terpenoid backbone biosynthesis